Threonine and Lysine Metabolism in Tyzzerella nexilis DSM 1787
Subsystem of EMBL GEMs Tyzzerella nexilis DSM 1787, a genome-scale metabolic model of Tyzzerella nexilis DSM 1787. It holds 13 reactions and 12 genes.
The model file names no subsystems; reactions are grouped by the subsystem or pathway that their identifiers have in BiGG, VMH, KEGG or MetaCyc, so a group may be only a fragment of its pathway.

1. Aspartate kinase, EC 2.7.2.4
   L-Aspartate + ATP <=> 4-Phospho-L-aspartate + ADP  (cytosol)
   Genes: AC6I4R_RS09200 [WP_004612609_1] or AC6I4R_RS04300 [WP_004613638_1]

2. L-allo-threonine dehydrogenase, EC 1.1.1.381
   L-Allo-threonine + NADP+ <=> L-2-Amino-3-oxobutanoate + H+ + NADPH  (cytosol)
   Genes: AC6I4R_RS08390 [WP_044987700_1]

3. Homoserine dehydrogenase (NADPH), EC 1.1.1.3
   L-Homoserine + NADP+ <=> L-Aspartate 4-semialdehyde + H+ + NADPH  (cytosol)
   Genes: AC6I4R_RS04290 [WP_004613636_1] or AC6I4R_RS06750 [WP_004614095_1]

4. Dihydrodipicolinate synthase
   L-Aspartate 4-semialdehyde + Pyruvate => 2,3-Dihydrodipicolinate + H+ + 2 H2O  (cytosol)
   Genes: dapA [WP_004613628_1]

5. Dihydrodipicolinate reductase (NADPH), EC 1.3.1.26
   2,3-Dihydrodipicolinate + H+ + NADPH => NADP+ + 2,3,4,5-Tetrahydrodipicolinate  (cytosol)
   Genes: dapB [WP_004613629_1]

6. Tetrahydrodipicolinate succinylase, EC 2.3.1.117
   H2O + Succinyl-CoA + 2,3,4,5-Tetrahydrodipicolinate => CoA + N-Succinyl-2-L-amino-6-oxoheptanedioate  (cytosol)
   Genes: AC6I4R_RS13530 [WP_004611157_1]

7. Succinyldiaminopimelate transaminase, EC 2.6.1.17
   2-Oxoglutarate + N-Succinyl-LL-2,6-diaminoheptanedioate <=> L-Glutamate + N-Succinyl-2-L-amino-6-oxoheptanedioate  (cytosol)

8. Homoserine kinase, EC 2.7.1.39
   ATP + L-Homoserine => ADP + H+ + O-Phospho-L-homoserine  (cytosol)

9. Threonine synthase, EC 4.2.3.1
   H2O + O-Phospho-L-homoserine => Phosphate + L-Threonine  (cytosol)
   Genes: WP_004614069.1

10. Succinyl-diaminopimelate desuccinylase, EC 3.5.1.18
   H2O + N-Succinyl-LL-2,6-diaminoheptanedioate => LL-2,6-Diaminoheptanedioate + Succinate  (cytosol)

11. Diaminopimelate epimerase, EC 5.1.1.7
   LL-2,6-Diaminoheptanedioate <=> Meso-2,6-Diaminoheptanedioate  (cytosol)
   Genes: dapF [WP_004614835_1] or dapF [WP_022250552_1]

12. Diaminopimelate decarboxylase, EC 4.1.1.20
   Meso-2,6-Diaminoheptanedioate + H+ => CO2 + L-Lysine  (cytosol)
   Genes: AC6I4R_RS09880 [WP_044987112_1]

13. Lysine decarboxylase, EC 4.1.1.18
   H+ + L-Lysine => 1,5-Diaminopentane + CO2  (cytosol)
   Genes: AC6I4R_RS16985 [WP_044987320_1]

Genes: AC6I4R_RS09200, AC6I4R_RS04300, AC6I4R_RS08390, AC6I4R_RS09880, dapF, dapB, dapA, AC6I4R_RS04290, AC6I4R_RS06750, AC6I4R_RS16985, AC6I4R_RS13530, WP_004614069.1